iANEO_SB607 (Midnighter/FROG): Glycerophospholipid metabolism
Organism: an organism or community that the file does not name
34 reactions and 16 genes.
The model file names no subsystems; reactions are grouped by the subsystem or pathway that their identifiers have in BiGG, VMH, KEGG or MetaCyc, so a group may be only a fragment of its pathway.

reaction | equation | compartment | EC | gene rule | PMID
rxn00611_c0: sn-Glycerol-3-phosphate:NAD+ 2-oxidoreductase | NADH + H+ + Glycerone-phosphate → NAD + Glycerol-3-phosphate | cytosol | 1.1.1.8, 1.1.1.94 | CLNEO_26900 | -
rxn08548_c0: glycerol-3-phosphate acyltransferase (C14:1) | Glycerol-3-phosphate + Tetradecenoyl-ACP ⇌ ACP + 1-tetradec-7-enoyl-sn-glycerol 3-phosphate | cytosol | 2.3.1.15 | CLNEO_26910 | -
rxn08552_c0: glycerol-3-phosphate acyltransferase (C18:1) | Glycerol-3-phosphate + Octadecenoyl-ACP ⇌ ACP + 1-octadec-11-enoyl-sn-glycerol 3-phosphate | cytosol | 2.3.1.15 | CLNEO_26910 | -
rxn08089_c0: 1-octadec-7-enoyl-sn-glycerol 3-phosphate O-acyltransferase (n-C18:1) | Octadecenoyl-ACP + 1-octadec-11-enoyl-sn-glycerol 3-phosphate → ACP + 1,2-dioctadec-11-enoyl-sn-glycerol 3-phosphate | cytosol | 2.3.1.51 | CLNEO_19650 or CLNEO_19660 or CLNEO_21180 or CLNEO_27240 | -
rxn08312_c0: CDP-diacylglycerol synthetase (n-C18:1) | CTP + 1,2-dioctadec-11-enoyl-sn-glycerol 3-phosphate + H+ ⇌ PPi + CDP-1,2-dioctadec-11-enoylglycerol | cytosol | 2.7.7.41 | CLNEO_11640 | -
rxn09114_c0: Phosphatidylglycerol synthase (n-C18:1) | Glycerol-3-phosphate + CDP-1,2-dioctadec-11-enoylglycerol ⇌ CMP + Phosphatidylglycerophosphate dioctadec-11-enoyl + H+ | cytosol | 2.7.8.5 | CLNEO_05640 or CLNEO_20800 | -
rxn08085_c0: 1-tetradec-7-enoyl-sn-glycerol 3-phosphate O-acyltransferase (n-C14:1) | Tetradecenoyl-ACP + 1-tetradec-7-enoyl-sn-glycerol 3-phosphate → ACP + 1,2-ditetradec-7-enoyl-sn-glycerol 3-phosphate | cytosol | 2.3.1.51 | CLNEO_19650 or CLNEO_19660 or CLNEO_21180 or CLNEO_27240 | -
rxn08308_c0: CDP-diacylglycerol synthetase (n-C14:1) | CTP + 1,2-ditetradec-7-enoyl-sn-glycerol 3-phosphate + H+ ⇌ PPi + CDP-1,2-ditetradec-7-enoylglycerol | cytosol | 2.7.7.41 | CLNEO_11640 | -
rxn09110_c0: Phosphatidylglycerol synthase (n-C14:1) | Glycerol-3-phosphate + CDP-1,2-ditetradec-7-enoylglycerol ⇌ CMP + Phosphatidylglycerophosphate ditetradec-7-enoyl + H+ | cytosol | 2.7.8.5 | CLNEO_05640 or CLNEO_20800 | -
rxn08801_c0: Lysophospholipase L1 (2-acylglycerophosphotidate, n-C18:0) (periplasm) | H+ + Glycerol-3-phosphate + ocdca → H2O + 1-octadecanoyl-sn-glycerol 3-phosphate | cytosol | 3.1.1.5 | CLNEO_15830 or CLNEO_24740 | -
rxn08088_c0: 1-octadecanoyl-sn-glycerol 3-phosphate O-acyltransferase (n-C18:0) | Stearoyl-[acyl-carrier protein] + 1-octadecanoyl-sn-glycerol 3-phosphate → ACP + 1,2-dioctadecanoyl-sn-glycerol 3-phosphate | cytosol | 2.3.1.51 | CLNEO_19650 or CLNEO_19660 or CLNEO_21180 or CLNEO_27240 | -
rxn08311_c0: CDP-diacylglycerol synthetase (n-C18:0) | CTP + 1,2-dioctadecanoyl-sn-glycerol 3-phosphate + H+ ⇌ PPi + CDP-1,2-dioctadecanoylglycerol | cytosol | 2.7.7.41 | CLNEO_11640 | -
rxn09113_c0: Phosphatidylglycerol synthase (n-C18:0) | Glycerol-3-phosphate + CDP-1,2-dioctadecanoylglycerol ⇌ CMP + Phosphatidylglycerophosphate dioctadecanoyl + H+ | cytosol | 2.7.8.5 | CLNEO_05640 or CLNEO_20800 | -
rxn09106_c0: phosphatidylglycerol phosphate phosphatase (n-C18:0) | H2O + Phosphatidylglycerophosphate dioctadecanoyl → Phosphate + Phosphatidylglycerol dioctadecanoyl | cytosol | 3.1.3.27 | CLNEO_00160 | -
rxn08299_c0: diacylglycerol kinase (n-C18:0) | ATP + 1,2-Diacyl-sn-glycerol dioctadecanoyl ⇌ ADP + 1,2-dioctadecanoyl-sn-glycerol 3-phosphate + H+ | cytosol | 2.7.1.107 | CLNEO_02380 | -
rxn09112_c0: Phosphatidylglycerol synthase (n-C16:1) | Glycerol-3-phosphate + CDP-1,2-dihexadec-9-enoylglycerol ⇌ CMP + Phosphatidylglycerophosphate dihexadec-9-enoyl + H+ | cytosol | 2.7.8.5 | CLNEO_05640 or CLNEO_20800 | -
rxn00621_c0: CTP:sn-glycerol-3-phosphate cytidylyltransferase | CTP + Glycerol-3-phosphate + H+ → PPi + CDPglycerol | cytosol | 2.7.7.39 | CLNEO_05640 or CLNEO_20800 | -
rxn09109_c0: Phosphatidylglycerol synthase (n-C14:0) | Glycerol-3-phosphate + CDP-1,2-ditetradecanoylglycerol ⇌ CMP + Phosphatidylglycerophosphate ditetradecanoyl + H+ | cytosol | 2.7.8.5 | CLNEO_05640 or CLNEO_20800 | -
rxn06045_c0: CDPdiacylglycerol:sn-glycerol-3-phosphate 3-phosphatidyltransferase | CDP-diacylglycerol + Glycerol-3-phosphate → CMP + H+ + Phosphatidylglycerophosphate | cytosol | 2.7.8.5 | CLNEO_05640 or CLNEO_20800 | -
rxn06080_c0: Phosphatidylglycerophosphate phosphohydrolase | H2O + Phosphatidylglycerophosphate → Phosphate + Phosphatidylglycerol | cytosol | 3.1.3.27 | - | -
rxn09111_c0: Phosphatidylglycerol synthase (n-C16:0) | Glycerol-3-phosphate + CDP-1,2-dihexadecanoylglycerol ⇌ CMP + Phosphatidylglycerophosphate dihexadecanoyl + H+ | cytosol | 2.7.8.5 | CLNEO_05640 or CLNEO_20800 | -
rxn09108_c0: Phosphatidylglycerol synthase (n-C12:0) | Glycerol-3-phosphate + CDP-1,2-didodecanoylglycerol ⇌ CMP + Phosphatidylglycerophosphate didodecanoyl + H+ | cytosol | 2.7.8.5 | CLNEO_05640 or CLNEO_20800 | -
rxn08087_c0: 1-hexadec-7-enoyl-sn-glycerol 3-phosphate O-acyltransferase (n-C16:1) | Hexadecenoyl-ACP + 1-hexadec-9-enoyl-sn-glycerol 3-phosphate → ACP + 1,2-dihexadec-9-enoyl-sn-glycerol 3-phosphate | cytosol | 2.3.1.51 | CLNEO_19650 or CLNEO_19660 or CLNEO_21180 or CLNEO_27240 | -
rxn08310_c0: CDP-diacylglycerol synthetase (n-C16:1) | CTP + 1,2-dihexadec-9-enoyl-sn-glycerol 3-phosphate + H+ ⇌ PPi + CDP-1,2-dihexadec-9-enoylglycerol | cytosol | 2.7.7.41 | CLNEO_11640 | -
rxn08083_c0: 1-tetradecanoyl-sn-glycerol 3-phosphate O-acyltransferase (n-C12:0) | Dodecanoyl-ACP + 1-dodecanoyl-sn-glycerol 3-phosphate → ACP + 1,2-didodecanoyl-sn-glycerol 3-phosphate | cytosol | 2.3.1.51 | CLNEO_19650 or CLNEO_19660 or CLNEO_21180 or CLNEO_27240 | -
rxn08306_c0: CDP-diacylglycerol synthetase (n-C12:0) | CTP + 1,2-didodecanoyl-sn-glycerol 3-phosphate + H+ ⇌ PPi + CDP-1,2-didodecanoylglycerol | cytosol | 2.7.7.41 | CLNEO_11640 | -
rxn06090_c0: Phsophatidyl-L-serine carboxy-lyase | H+ + ps_BS → CO2 + Phosphatidylethanolamine | cytosol | 4.1.1.65 | - | -
rxn06091_c0: S-Adenosyl-L-methionine:phosphatidylethanolamine N-methyltransferase | S-Adenosyl-L-methionine + Phosphatidylethanolamine → S-Adenosyl-homocysteine + H+ + Phosphatidyl-N-methylethanolamine | cytosol | 2.1.1.17 | CLNEO_04650 or CLNEO_03360 or CLNEO_23840 | -
rxn06043_c0: CTP:phosphatidate cytidyltransferase | CTP + H+ + 1,2-diacyl-sn-glycerol 3-phosphate → CDP-diacylglycerol + PPi | cytosol | 2.7.7.41 | - | -
rxn08084_c0: 1-tetradecanoyl-sn-glycerol 3-phosphate O-acyltransferase (n-C14:0) | Myristoyl-ACP + 1-tetradecanoyl-sn-glycerol 3-phosphate → ACP + 1,2-ditetradecanoyl-sn-glycerol 3-phosphate | cytosol | 2.3.1.51 | CLNEO_19650 or CLNEO_19660 or CLNEO_21180 or CLNEO_27240 | -
rxn08307_c0: CDP-diacylglycerol synthetase (n-C14:0) | CTP + 1,2-ditetradecanoyl-sn-glycerol 3-phosphate + H+ ⇌ PPi + CDP-1,2-ditetradecanoylglycerol | cytosol | 2.7.7.41 | CLNEO_11640 | -
rxn08086_c0: 1-hexadecanoyl-sn-glycerol 3-phosphate O-acyltransferase (n-C16:0) | Palmitoyl-ACP + 1-hexadecanoyl-sn-glycerol 3-phosphate → ACP + 1,2-dihexadecanoyl-sn-glycerol 3-phosphate | cytosol | 2.3.1.51 | CLNEO_19650 or CLNEO_19660 or CLNEO_21180 or CLNEO_27240 | -
rxn08309_c0: CDP-diacylglycerol synthetase (n-C16:0) | CTP + 1,2-dihexadecanoyl-sn-glycerol 3-phosphate + H+ ⇌ PPi + CDP-1,2-dihexadecanoylglycerol | cytosol | 2.7.7.41 | CLNEO_11640 | -
rxn00612_c0: sn-Glycerol-3-phosphate:NADP+ 2-oxidoreductase | NADPH + H+ + Glycerone-phosphate → NADP + Glycerol-3-phosphate | cytosol | 1.1.1.94 | CLNEO_26900 | -